# Cardiolipin Biosynthesis CL(8:0/14:0/i-19:0/a-25:0) (SMP0674882)

Organism: Rattus norvegicus
Category: Metabolite Pathway / Metabolic
Propagated by homology from SMP0230476

## Description
Cardiolipin (CL) is an important component of the inner mitochondrial membrane where it constitutes about 20% of the total lipid composition. It is essential for the optimal function of numerous enzymes that are involved in mitochondrial energy metabolism (Wikipedia). Cardiolipin biosynthesis occurs mainly in the mitochondria, but there also exists an alternative synthesis route for CDP-diacylglycerol that takes place in the endoplasmic reticulum. This second route may supplement this pathway. All membrane-localized enzymes are coloured dark green in the image. First, dihydroxyacetone phosphate (or glycerone phosphate) from glycolysis is used by the cytosolic enzyme glycerol-3-phosphate dehydrogenase [NAD(+)] to synthesize sn-glycerol 3-phosphate. Second, the mitochondrial outer membrane enzyme glycerol-3-phosphate acyltransferase esterifies an acyl-group to the sn-1 position of sn-glycerol 3-phosphate to form 1-acyl-sn-glycerol 3-phosphate (lysophosphatidic acid or LPA). Third, the enzyme 1-acyl-sn-glycerol-3-phosphate acyltransferase converts LPA into phosphatidic acid (PA or 1,2-diacyl-sn-glycerol 3-phosphate) by esterifying an acyl-group to the sn-2 position of the glycerol backbone. PA is then transferred to the inner mitochondrial membrane to continue cardiolipin synthesis. Fourth, magnesium-dependent phosphatidate cytidylyltransferase catalyzes the conversion of PA into CDP-diacylglycerol. Fifth, CDP-diacylglycerol--glycerol-3-phosphate 3-phosphatidyltransferase synthesizes phosphatidylglycerophosphate (PGP). Sixth, phosphatidylglycerophosphatase and protein-tyrosine phosphatase dephosphorylates PGP to form phosphatidylglycerol (PG). Last, cardiolipin synthase catalyzes the synthesis of cardiolipin by transferring a phosphatidyl group from a second CDP-diacylglycerol to PG. It requires a divalent metal cation cofactor.

## References
PMID 15057822, PMID 22673903, PMID 15489334, PMID 15632090